Organism: Homo sapiens
Category: Metabolic

Summary:
A triglyceride (TG, triacylglycerol, TAG, or triacylglyceride) is an ester derived from glycerol and three fatty acids. Triglycerides are the main constituents of body fat in humans and other animals, as well as vegetable fat. They are also present in the blood to enable the bidirectional transference of adipose fat and blood glucose from the liver, and are a major component of human skin oils. (Wikipedia) De novo biosynthesis of triglycerides is also known as the phosphatidic acid pathway, and it is mainly associated with the liver and adipose tissue. All membrane-localized enzymes are coloured dark green in the image. First, dihydroxyacetone phosphate (or glycerone phosphate) from glycolysis is used by the cytosolic enzyme glycerol-3-phosphate dehydrogenase [NAD(+)] to synthesize sn-glycerol 3-phosphate. Second, the mitochondrial outer membrane enzyme glycerol-3-phosphate acyltransferase esterifies an acyl-group to the sn-1 position of sn-glycerol 3-phosphate to form 1-acyl-sn-glycerol 3-phosphate (lysophosphatidic acid or LPA). The next three steps are localized to the endoplasmic reticulum membrane. The enzyme 1-acyl-sn-glycerol-3-phosphate acyltransferase converts LPA into phosphatidic acid (1,2-diacyl-sn-glycerol 3-phosphate) by esterifying an acyl-group to the sn-2 position of the glycerol backbone. Next, magnesium-dependent phosphatidate phosphatase catalyzes the conversion of phosphatidic acid into diacylglycerol. Last, the enzyme diacylglycerol O-acyltransferase synthesizes triacylglycerol from diacylglycerol and a fatty acyl-CoA.

Proteins:
Glycerol-3-phosphate acyltransferase 1, mitochondrial (GPAM, Q9HCL2); Glycerol-3-phosphate dehydrogenase [NAD(+)], cytoplasmic (GPD1, P21695); 1-acyl-sn-glycerol-3-phosphate acyltransferase alpha (AGPAT1, Q99943); Diacylglycerol O-acyltransferase 1 (DGAT1, O75907); Phosphatidate phosphatase LPIN1 (LPIN1, Q14693)

Metabolites:
Coenzyme A; DG(24:1(15Z)/22:2(13Z,16Z)/0:0); Dihydroxyacetone phosphate; Docosadienoyl-CoA; Glycerol 3-phosphate; Hydrogen Ion; LPA(24:1(15Z)/0:0); NAD; NADH; Nervonoyl-CoA; PA(24:1(15Z)/22:2(13Z,16Z)); Phosphate; TG(24:1(15Z)/22:2(13Z,16Z)/18:3(6Z,9Z,12Z)); Water; gamma-Linolenoyl-CoA

Reactions and transport:
1. NADH + Dihydroxyacetone phosphate + Hydrogen Ion => NAD + Glycerol 3-phosphate; catalyst: Glycerol-3-phosphate dehydrogenase [NAD(+)], cytoplasmic (GPD1)
2. Nervonoyl-CoA + Glycerol 3-phosphate => Coenzyme A + LPA(24:1(15Z)/0:0); catalyst: Glycerol-3-phosphate acyltransferase 1, mitochondrial (GPAM)
3. Docosadienoyl-CoA + LPA(24:1(15Z)/0:0) => Coenzyme A + PA(24:1(15Z)/22:2(13Z,16Z)); catalyst: 1-acyl-sn-glycerol-3-phosphate acyltransferase alpha (AGPAT1)
4. Water + PA(24:1(15Z)/22:2(13Z,16Z)) => DG(24:1(15Z)/22:2(13Z,16Z)/0:0) + Phosphate; catalyst: Phosphatidate phosphatase LPIN1 (LPIN1)
5. DG(24:1(15Z)/22:2(13Z,16Z)/0:0) + gamma-Linolenoyl-CoA => Coenzyme A + TG(24:1(15Z)/22:2(13Z,16Z)/18:3(6Z,9Z,12Z)); catalyst: Diacylglycerol O-acyltransferase 1 (DGAT1)

Linked pathways:
Glycolysis via Dihydroxyacetone phosphate

References:
PMID 18238778, PMID 21873652, PMID 16214399, PMID 8944226, PMID 24549054, PMID 7772607, PMID 14702039, PMID 17974005

Pathway: De Novo Triacylglycerol Biosynthesis TG(24:1(15Z)/22:2(13Z,16Z)/18:3(6Z,9Z,12Z)) (SMP0024013, PW024888)